Nucleotide Salvage Pathway in Lactobacillus sanfranciscensis TMW 1 1304
Subsystem of EMBL GEMs Lactobacillus sanfranciscensis TMW 1 1304, a genome-scale metabolic model of Lactobacillus sanfranciscensis TMW 1 1304. It holds 69 reactions and 30 genes.
The model file names no subsystems; reactions are grouped by the subsystem or pathway that their identifiers have in BiGG, VMH, KEGG or MetaCyc, so a group may be only a fragment of its pathway.

1. 2',3'-cyclic-nucleotide phosphodiesterase (UMP) (periplasm), EC 3.1.4.16
   2',3'-Cyclic UMP + H2O → 3'-UMP + H+  (periplasm)
   Genes: WP_041817489.1 or WP_041817554.1

2. 3'-nucleotidase (UMP) (periplasm), EC 3.1.3.6
   3'-UMP + H2O → Phosphate + Uridine  (periplasm)
   Genes: WP_041817554.1

3. 2',3'-cyclic-nucleotide phosphodiesterase (CMP) (periplasm), EC 3.1.4.16
   2',3'-Cyclic CMP + H2O → 3'-cmp + H+  (periplasm)
   Genes: WP_041817489.1 or WP_041817554.1

4. 3'-nucleotidase (CMP) (periplasm), EC 3.1.3.6
   3'-cmp + H2O → Cytidine + Phosphate  (periplasm)
   Genes: WP_041817489.1 or WP_041817554.1

5. 2',3'-cyclic-nucleotide phosphodiesterase (AMP) (periplasm), EC 3.1.4.16
   2',3'-Cyclic AMP + H2O → 3'-AMP + H+  (periplasm)
   Genes: WP_041817489.1 or WP_041817554.1

6. 3'-nucleotidase (AMP) (periplasm), EC 3.1.3.6
   3'-AMP + H2O → Adenosine + Phosphate  (periplasm)
   Genes: WP_041817489.1 or WP_041817554.1

7. 2',3'-cyclic-nucleotide phosphodiesterase (GMP) (periplasm), EC 3.1.4.16
   2',3'-Cyclic GMP + H2O → 3'-GMP + H+  (periplasm)
   Genes: WP_041817489.1 or WP_041817554.1

8. 3'-nucleotidase (GMP) (periplasm), EC 3.1.3.6
   3'-GMP + H2O → Guanosine + Phosphate  (periplasm)
   Genes: WP_041817489.1 or WP_041817554.1

9. Adenine deaminase, EC 3.5.4.2
   Adenine + H+ + H2O → Hypoxanthine + Ammonium  (cytosol)
   Genes: WP_041818287.1

10. Hypoxanthine phosphoribosyltransferase (Hypoxanthine), EC 2.4.2.8
   Hypoxanthine + 5-Phospho-alpha-D-ribose 1-diphosphate → IMP + Diphosphate  (cytosol)
   Genes: WP_014081736.1

11. Purine-nucleoside phosphorylase (Deoxyinosine), EC 2.4.2.4
   Deoxyinosine + Phosphate ⇌ 2-Deoxy-D-ribose 1-phosphate + Hypoxanthine  (cytosol)

12. Purine-nucleoside phosphorylase (Deoxyguanosine), EC 2.4.2.4
   Deoxyguanosine + Phosphate ⇌ 2-Deoxy-D-ribose 1-phosphate + Guanine  (cytosol)

13. Guanine phosphoribosyltransferase, EC 2.4.2.8
   Guanine + 5-Phospho-alpha-D-ribose 1-diphosphate → GMP + Diphosphate  (cytosol)
   Genes: WP_014081710.1 or WP_014081736.1 or PY770_RS04975

14. Guanylate kinase (GMP:ATP), EC 2.7.4.8
   ATP + GMP ⇌ ADP + GDP  (cytosol)
   Genes: WP_041817725.1

15. 5'-nucleotidase (GMP), EC 3.1.3.5
   GMP + H2O → Guanosine + Phosphate  (cytosol)
   Genes: WP_041817554.1

16. Guanosine kinase, EC 2.7.1.73
   ATP + Guanosine → ADP + GMP + H+  (cytosol)

17. Adenylate kinase, EC 2.7.4.3
   AMP + ATP ⇌ 2 ADP  (cytosol)
   Genes: WP_041817916.1

18. Adenine phosphoribosyltransferase, EC 2.4.2.8
   Adenine + 5-Phospho-alpha-D-ribose 1-diphosphate → AMP + Diphosphate  (cytosol)
   Genes: WP_014081710.1 or PY770_RS04975

19. ATP amine hydrolysis (spontaneous), EC 3.5.4.18
   ATP + H+ + H2O → ITP + Ammonium  (cytosol)
   Genes: none (spontaneous)

20. Nucleoside-triphosphatase (ITP), EC 3.6.1.5
   H2O + ITP → H+ + IDP + Phosphate  (cytosol)
   Genes: WP_014081950.1

21. Nucleoside triphosphate pyrophosphorylase (itp), EC 3.6.1.8
   H2O + ITP → H+ + IMP + Diphosphate  (cytosol)
   Genes: PY770_RS04655

22. Cytosine deaminase, EC 3.5.4.1
   Cytosine + H+ + H2O → Ammonium + Uracil  (cytosol)
   Genes: tadA or WP_041818237.1

23. Uracil phosphoribosyltransferase, EC 2.4.2.9
   5-Phospho-alpha-D-ribose 1-diphosphate + Uracil → Diphosphate + UMP  (cytosol)
   Genes: WP_014082205.1 or WP_041817758.1

24. 5'-nucleotidase (UMP), EC 3.1.3.5
   H2O + UMP → Phosphate + Uridine  (cytosol)
   Genes: WP_041817554.1

25. Uridine kinase  ATPUridine, EC 2.7.1.48
   ATP + Uridine → ADP + H+ + UMP  (cytosol)
   Genes: WP_014081920.1

26. UMP kinase, EC 2.7.4.4
   ATP + UMP ⇌ ADP + UDP  (cytosol)
   Genes: pyrH or cmk

27. Uridine kinase (GTP:Uridine), EC 2.7.1.48
   GTP + Uridine → GDP + H+ + UMP  (cytosol)
   Genes: WP_014081920.1

28. Cytidylate kinase (CMP), EC 2.7.4.25
   ATP + CMP ⇌ ADP + CDP  (cytosol)
   Genes: cmk

29. Ribonucleoside-diphosphate reductase (CDP), EC 1.17.4.1
   CDP + Reduced thioredoxin → DCDP + H2O + Oxidized thioredoxin  (cytosol)
   Genes: WP_014081775.1 and WP_081462396.1

30. Cytidylate kinase (dCMP), EC 2.7.4.25
   ATP + DCMP ⇌ ADP + DCDP  (cytosol)
   Genes: cmk

31. Nucleoside-diphosphate kinase (ATP:dCDP), EC 2.7.4.6
   ATP + DCDP ⇌ ADP + DCTP  (cytosol)

32. Deoxyadenylate kinase, EC 2.7.4.3
   ATP + DAMP ⇌ ADP + DADP  (cytosol)
   Genes: WP_041817770.1 or WP_041817916.1

33. Deoxyguanylate kinase (dGMP:ATP), EC 2.7.4.8
   ATP + DGMP ⇌ ADP + DGDP  (cytosol)
   Genes: WP_041817725.1

34. Nucleoside-diphosphate kinase (ATP:dGDP), EC 2.7.4.6
   ATP + DGDP ⇌ ADP + DGTP  (cytosol)

35. GTP amine hydrolysis (spontaneous)
   GTP + H+ + H2O → Ammonium + XTP  (cytosol)
   Genes: none (spontaneous)

36. Nucleoside triphosphate pyrophosphorylase (xtp), EC 3.6.1.66
   H2O + XTP → H+ + Diphosphate + Xanthosine 5'-phosphate  (cytosol)
   Genes: PY770_RS04655

37. 5'-nucleotidase (XMP), EC 3.1.3.5
   H2O + Xanthosine 5'-phosphate → Phosphate + Xanthosine  (cytosol)
   Genes: WP_041817554.1

38. Xanthosine hydrolase, EC 3.2.2.1
   H2O + Xanthosine → D-Ribose + Xanthine  (cytosol)
   Genes: WP_014081679.1

39. Xanthine dehydrogenase, EC 1.17.1.4
   H2O + NAD+ + Xanthine → H+ + NADH + Urate  (cytosol)

40. Xanthine phosphoribosyltransferase, EC 2.4.2.8
   5-Phospho-alpha-D-ribose 1-diphosphate + Xanthine → Diphosphate + Xanthosine 5'-phosphate  (cytosol)
   Genes: WP_014082384.1

41. Nucleoside-diphosphate kinase (ATP:GDP), EC 2.7.4.6
   ATP + GDP ⇌ ADP + GTP  (cytosol)

42. Nucleoside-diphosphate kinase (ATP:UDP), EC 2.7.4.6
   ATP + UDP ⇌ ADP + UTP  (cytosol)

43. Ribonucleoside triphosphate reductase  UTP, EC 1.17.4.2
   Reduced thioredoxin + UTP → DUTP + H2O + Oxidized thioredoxin  (cytosol)

44. DUTP diphosphatase, EC 3.6.1.23
   DUTP + H2O → DUMP + H+ + Diphosphate  (cytosol)
   Genes: WP_014081754.1

45. 5'-nucleotidase (dUMP), EC 3.1.3.89
   DUMP + H2O → Deoxyuridine + Phosphate  (cytosol)
   Genes: WP_041817554.1

46. Deoxyuridine kinase (ATP:Deoxyuridine), EC 2.7.1.21
   ATP + Deoxyuridine → ADP + DUMP + H+  (cytosol)
   Genes: WP_014082210.1

47. Thymidylate synthase, EC 2.1.1.45
   DUMP + 5,10-Methylenetetrahydrofolate → 7,8-Dihydrofolate + DTMP  (cytosol)
   Genes: WP_014082021.1

48. DTMP kinase, EC 2.7.4.9
   ATP + DTMP ⇌ ADP + DTDP  (cytosol)
   Genes: WP_014081785.1

49. Nucleoside-diphosphate kinase (ATP:dTDP), EC 2.7.4.6
   ATP + DTDP ⇌ ADP + DTTP  (cytosol)

50. 5'-nucleotidase (dTMP), EC 3.1.3.89
   DTMP + H2O → Phosphate + Thymidine  (cytosol)
   Genes: WP_041817554.1

51. Thymidine kinase (ATP:thymidine), EC 2.7.1.21
   ATP + Thymidine → ADP + DTMP + H+  (cytosol)
   Genes: WP_014082210.1

52. Uridylate kinase (dUMP), EC 2.7.4.9
   ATP + DUMP ⇌ ADP + DUDP  (cytosol)
   Genes: WP_014081785.1 or pyrH or cmk

53. Nicotinate-nucleotide adenylyltransferase, EC 2.7.7.18
   ATP + H+ + Nicotinate D-ribonucleotide ⇌ Deamino-NAD+ + Diphosphate  (cytosol)
   Genes: WP_014081906.1

54. 5'-nucleotidase (dCMP), EC 3.1.3.89
   DCMP + H2O → Deoxycytidine + Phosphate  (cytosol)
   Genes: WP_041817554.1

55. 5'-nucleotidase (CMP), EC 3.1.3.91
   CMP + H2O → Cytidine + Phosphate  (cytosol)
   Genes: WP_041817554.1

56. ATP:cytidine 5'-phosphotransferase, EC 2.7.1.48
   ATP + Cytidine → ADP + CMP + H+  (cytosol)
   Genes: WP_014081920.1

57. Cytidine kinase (GTP), EC 2.7.1.48
   Cytidine + GTP → CMP + GDP + H+  (cytosol)
   Genes: WP_014081920.1

58. 5'-nucleotidase (dAMP), EC 3.1.3.89
   DAMP + H2O → Deoxyadenosine + Phosphate  (cytosol)
   Genes: WP_041817554.1

59. Deoxyadenosine deaminase, EC 3.5.4.4
   Deoxyadenosine + H+ + H2O → Deoxyinosine + Ammonium  (cytosol)
   Genes: WP_041817585.1 or WP_041818285.1

60. 5'-nucleotidase (AMP), EC 3.1.3.5
   AMP + H2O → Adenosine + Phosphate  (cytosol)
   Genes: WP_041817554.1

61. Adenosine deaminase, EC 3.5.4.4
   Adenosine + H+ + H2O → Inosine + Ammonium  (cytosol)
   Genes: WP_041817585.1 or WP_041818285.1

62. Inosine hydrolase, EC 3.2.2.8
   H2O + Inosine → Hypoxanthine + D-Ribose  (cytosol)
   Genes: WP_014081679.1

63. Adenosine kinase, EC 2.7.1.74
   Adenosine + ATP → ADP + AMP + H+  (cytosol)
   Genes: PY770_RS04335

64. 5'-nucleotidase (dGMP), EC 3.1.3.89
   DGMP + H2O → Deoxyguanosine + Phosphate  (cytosol)
   Genes: WP_041817554.1

65. Nucleoside-triphosphatase (GTP), EC 3.6.5.6
   GTP + H2O → GDP + H+ + Phosphate  (cytosol)
   Genes: WP_014081950.1

66. Nucleoside-triphosphatase (CTP), EC 3.6.1.5
   CTP + H2O → CDP + H+ + Phosphate  (cytosol)
   Genes: WP_014081950.1

67. Ribonucleoside-diphosphate reductase (ADP), EC 1.17.4.1
   ADP + Reduced thioredoxin → DADP + H2O + Oxidized thioredoxin  (cytosol)

68. Ribonucleoside-diphosphate reductase (GDP), EC 1.17.4.1
   GDP + Reduced thioredoxin → DGDP + H2O + Oxidized thioredoxin  (cytosol)
   Genes: WP_014081775.1 and WP_081462396.1

69. Ribonucleoside-diphosphate reductase (UDP), EC 1.17.4.1
   Reduced thioredoxin + UDP → DUDP + H2O + Oxidized thioredoxin  (cytosol)